AGORA2 Streptococcus agalactiae GB00097: Valine, leucine, and isoleucine metabolism
Organism: Streptococcus agalactiae GB00097
12 reactions and 6 genes.

1. acetolactate synthase (ACLS), EC 2.2.1.6
   H+ + 2 Pyruvate → (S)-2-Acetolactate + CO2  (cytosol)
   Genes: WP_000140341.1

2. pyruvatethiamin diphosphate acetaldehydetransferase (ACLS_a), EC 2.2.1.6
   H+ + Pyruvate + Thiamine diphosphate → CO2 + Hydroxy ethyl Thiamin diphosphate  (cytosol)
   Genes: SAG0310_RS114960 or WP_000140341.1

3. 3 hydroxyisobutyrate dehydrogenase (HIBD), EC 1.1.1.31
   3-hydroxy-2-methylpropanoate + NAD+ → 2-methyl-3-oxopropanoate + H+ + NADH  (cytosol)
   Genes: SAG0310_RS113555

4. Isoleucine Transaminase (ILETA), EC 2.6.1.42
   2-Oxoglutarate + L-isoleucine ⇌ 3-methyl-2-oxopentanoate + L-glutamate  (cytosol)
   Genes: 1154901.3.324_18.peg

5. 2-oxoisovalerate dehydrogenase (acylating; 3-methyl-2-oxopentanoate) (OIVD3), EC 1.2.1.25
   3-methyl-2-oxopentanoate + CoA + NAD+ → 2-methylbutanoyl-CoA(4-) + CO2 + NADH  (cytosol)

6. Leucine Transaminase (LEUTA), EC 2.6.1.42, 2.6.1.6, 2.6.1.67
   2-Oxoglutarate + L-leucine ⇌ 4-methyl-2-oxopentanoate + L-glutamate  (cytosol)
   Genes: 1154901.3.324_18.peg

7. 2-oxoisovalerate dehydrogenase (acylating; 4-methyl-2-oxopentaoate) (OIVD1r), EC 1.2.1.25
   4-methyl-2-oxopentanoate + CoA + NAD+ ⇌ CO2 + Isovaleryl-CoA + NADH  (cytosol)

8. Valine Transaminase (VALTA), EC 2.6.1.42, 2.6.1.6
   2-Oxoglutarate + L-valine ⇌ 3-methyl-2-oxobutanoate + L-glutamate  (cytosol)
   Genes: 1154901.3.324_18.peg

9. ketol-acid reductoisomerase (2-Acetolactate) (KARA2), EC 1.1.1.86
   (S)-2-Aceto-2-hydroxybutanoate + H+ + NADPH ⇌ (R)-2,3-Dihydroxy-3-methylpentanoate + NADP+  (cytosol)

10. Dihydroxy-acid dehydratase (2,3-dihydroxy-3-methylpentanoate) (DHAD2), EC 4.2.1.9
   (R)-2,3-Dihydroxy-3-methylpentanoate → 3-methyl-2-oxopentanoate + H2O  (cytosol)

11. 2-Methylacetyl-CoA thiolase (MACCOAT), EC 2.3.1.16
   2-methylacetoacetyl-CoA(4-) + CoA → Acetyl-CoA + Propanoyl-CoA  (cytosol)
   Genes: SAG0310_RS114700

12. (2R,3S)-2-methylmalyl-CoA hydro-lyase (2-methylfumaryl-CoA-forming) (MMCOAHL)
   L-erythro-3-Methylmalyl-CoA ⇌ H2O + H+ + Mesaconyl-CoA  (cytosol)
   Genes: WP_000667370.1

Genes: WP_000140341.1, SAG0310_RS114960, SAG0310_RS113555, 1154901.3.324_18.peg, SAG0310_RS114700, WP_000667370.1